Citric Acid Cycle in Corynebacterium glutamicum ATCC 13032
Subsystem of iCW773_exchangefunction_psilocybin (27410/group-assignment-2021-Group-13-Psilocybin-production-in-Corynebacterium-glutamicum), a genome-scale metabolic model of Corynebacterium glutamicum ATCC 13032. It holds 13 reactions and 13 genes.
The model file names no subsystems; reactions are grouped by the subsystem or pathway that their identifiers have in BiGG, VMH, KEGG or MetaCyc, so a group may be only a fragment of its pathway.

- 2_Demethylmenaquinol 8 + Fumarate => 2_Demethylmenaquinone 8 + Succinate in the cytosol. fumarate reductase (EC 1.3.99.1), encoded by cg0446 and cg0445.
- Fumarate + H2O <=> L_Malate in the cytosol. fumarase (EC 4.2.1.2), encoded by cg1145.
- L_Malate + Nicotinamide adenine dinucleotide <=> H+ + Nicotinamide adenine dinucleotide - reduced + Oxaloacetate in the cytosol. malate dehydrogenase (EC 1.1.1.299, 1.1.1.37), encoded by cg2613.
- AcetyL_CoA + H2O + Oxaloacetate => Citrate + Coenzyme A + H+ in the cytosol. citrate synthase (EC 2.3.3.1, 2.3.3.16, 2.3.3.3), encoded by cg0798 or cg0949.
- Citrate => cis-Aconitate + H2O in the cytosol. aconitase (half_Reaction A, Citrate hydro_Lyase) (EC 4.2.1.3), encoded by cg1737.
- cis-Aconitate + H2O => Isocitrate in the cytosol. aconitase (half_Reaction B, Isocitrate hydro_Lyase) (EC 4.2.1.3), encoded by cg1737.
- Isocitrate + Nicotinamide adenine dinucleotide phosphate => 2-Oxoglutarate + CO2 + Nicotinamide adenine dinucleotide phosphate - reduced in the cytosol. isocitrate dehydrogenase (NADP) (EC 1.1.1.42), encoded by cg0766.
- 2-Oxoglutarate + Coenzyme A + Nicotinamide adenine dinucleotide => CO2 + Nicotinamide adenine dinucleotide - reduced + SuccinyL_CoA in the cytosol. 2-Oxoglutarate dehydrogenase (EC 1.2.1.52, 1.2.4.2, 1.8.1.4), encoded by cg1280.
- ADP + Phosphate + SuccinyL_CoA => ATP + Coenzyme A + Succinate in the cytosol. succinyL_CoA synthetase (ADP-forming) (EC 6.2.1.5), encoded by cg2836 or cg2837.
- Citrate => Acetate + Oxaloacetate in the cytosol. Citrate lyase (EC 4.1.3.6), encoded by cg0985.
- L_Malate + Ubiquinone-8 => Oxaloacetate + UbiquinoL_8 in the cytosol. Malate dehydrogenase (ubiquinone 8 as acceptor), encoded by cg2192.
- L_Malate + Menaquinone 8 => Menaquinol 8 + Oxaloacetate in the cytosol. Malate dehydrogenase (menaquinone 8 as acceptor), encoded by cg2613.
- Fumarate + Menaquinol 8 => Menaquinone 8 + Succinate in the cytosol. fumarate reductase, encoded by cg0446 and cg0445.